# Cardiolipin Biosynthesis CL(12:0/14:1(9Z)/14:1(9Z)/26:0) (SMP0005807, PW006605)

Organism: Saccharomyces cerevisiae
Category: Metabolite Pathway / Metabolic

## Description
The biosynthesis of cardiolipin (CL) begins in the endoplasmic reticulum. Glycerone phosphate interacts with an NADPH resulting in the release of NADP and glycerol 3-phosphate. Glycerol 3-phosphate reacts with glycerol-3-phosphate O-acyltransferase resulting in the release of 1-acyl-sn-glycerol 3-phosphate (lysophosphatidic acid or LysoPA). The resulting compound reacts with an acyl-CoA via lysophosphatidate acyltransferase, resulting in the release of a phosphatidic acid (PA or 1,2-diacyl-sn-glycerol 3-phosphate). Phosphatidic acid is transported to the mitochondrial outer membrane. Once in, it gets transported into the mitochondrial inner membrane. The phosphatidic acid reacts with cytidine triphosphate through a phosphatidate cytidyltransferase resulting in the release of a CDP-diacylglycerol (CDP-DG). The resulting compound reacts with a glycerol 3-phosphate through a CDP-diacylglycerol-glycerol-3-phosphate 3-phosphatidyltransferase resulting in the release of cytidine monophosphate and phosphatidylglycerophosphate (PGP). PGP reacts with phosphatidylglycerophosphatase GEP4 resulting in the release of phosphatidylglycerol (PG). PG reacts with a CDP-DG through a cardiolipin synthase resulting in the release of CL and cytidine monophosphate. Cardiolipin remodelling begins with the removal of an acyl chain to form 1-monolysocardiolipin (1-MLCL) via the lipase Cld1p. This is followed by the enzyme Taz1p transferring an acyl chain from a phospholipid (e.g. phosphatidylcholine) to reform cardiolipin.

## Proteins
Glycerol-3-phosphate O-acyltransferase 2 (GPT2, P36148); Glycerol-3-phosphate O-acyltransferase 1 (SCT1, P32784); acyl-CoA:lyso-phospholipid acyltransferase (ALE1, Q08548); Probable 1-acyl-sn-glycerol-3-phosphate acyltransferase (SLC1, P33333); Lipase 4 (TGL4, P36165); Lysophosphatidic acid:oleoyl-CoA acyltransferase 1 (LOA1, Q06508); Lipase 5 (TGL5, Q12043); CDP-diacylglycerol--glycerol-3-phosphate 3-phosphatidyltransferase (PGS1, P25578); Phosphatidate cytidylyltransferase, mitochondrial (TAM41, P53230); Phosphatidylglycerophosphatase GEP4, mitochondrial (GEP4, P38812); Protein UPS1, mitochondrial (UPS1, Q05776); Mitochondrial distribution and morphology protein 34 (MDM34, P53083); Phosphatidate cytidylyltransferase (CDS1, P38221); Mitochondrial distribution and morphology protein 35 (MDM35, O60200); Maintenance of mitochondrial morphology protein 1 (MMM1, P41800); Mitochondrial distribution and morphology protein 10 (MDM10, P18409); Mitochondrial distribution and morphology protein 12 (MDM12, Q92328); Cardiolipin synthase (CMP-forming) (CRD1, Q07560); lipase Cldp1 (CENPK1137D_3078, N1P9W4); transacylase Taz1p (CENPK1137D_1833, N1NWI7)

## Metabolites
(2E)-Hexadecenoyl-CoA; 1-MLCL(0:0/12:0/14:1(9Z)/14:1(9Z)); 1-palmitoylglycerol 3-phosphate; 2-MLCL(12:0/14:1(9Z)/14:1(9Z)/0:0); CDP-DG(12:0/14:1(9Z)); CDP-DG(14:1(9Z)/26:0); CL(12:0/14:1(9Z)/14:1(9Z)/26:0); Coenzyme A; Cytidine monophosphate; Cytidine triphosphate; Glycerol 3-phosphate; Glycerone phosphate; Hydrogen Ion; NADP; NADPH; PA(12:0/14:1(9Z)); PG(16:0/16:0); PGP(16:0/16:0); Palmityl-CoA; Phosphate; Pyrophosphate; Water

## Reactions and transport
1. Hydrogen Ion + Glycerone phosphate + NADPH => NADP + Glycerol 3-phosphate
2. (2E)-Hexadecenoyl-CoA + Glycerol 3-phosphate => Coenzyme A + 1-palmitoylglycerol 3-phosphate; catalysed by Glycerol-3-phosphate O-acyltransferase (GPT2, SCT1)
3. Palmityl-CoA + 1-palmitoylglycerol 3-phosphate => Coenzyme A + PA(12:0/14:1(9Z)); catalysed by oleoyl-CoA: lysophosphatidate acyltransferase (LOA1, ALE1, TGL4, SLC1, TGL5)
4. Transport: PA(12:0/14:1(9Z)) [Mitochondrial Outer Membrane] => PA(12:0/14:1(9Z)) [Inner Membrane]; transporter: Ups1/Mdm35p heterodimer (UPS1, MDM35)
5. Transport: PA(12:0/14:1(9Z)) [Endoplasmic Reticulum] => PA(12:0/14:1(9Z)) [Mitochondrial Outer Membrane]; transporter: ERMES COMPLEX (MMM1, MDM12, MDM10, MDM34)
6. PA(12:0/14:1(9Z)) + Cytidine triphosphate + Hydrogen Ion => CDP-DG(12:0/14:1(9Z)) + Pyrophosphate; catalysed by Phosphatidate cytidylyltransferase (CDS1, TAM41); EC 2.7.7.41
7. CDP-DG(12:0/14:1(9Z)) + Glycerol 3-phosphate => Cytidine monophosphate + PGP(16:0/16:0) + Hydrogen Ion; catalysed by CDP-diacylglycerol--glycerol-3-phosphate 3-phosphatidyltransferase (PGS1); EC 2.7.8.5
8. Water + PGP(16:0/16:0) => PG(16:0/16:0) + Phosphate; catalysed by Phosphatidylglycerophosphatase GEP4, mitochondrial (GEP4); EC 3.1.3.27
9. PG(16:0/16:0) + CDP-DG(14:1(9Z)/26:0) => Cytidine monophosphate + Hydrogen Ion + CL(12:0/14:1(9Z)/14:1(9Z)/26:0); catalysed by Cardiolipin synthase (CMP-forming) (CRD1); EC 2.7.8.41
10. CL(12:0/14:1(9Z)/14:1(9Z)/26:0) => CL(12:0/14:1(9Z)/14:1(9Z)/26:0) (the change is not specified)
11. CL(12:0/14:1(9Z)/14:1(9Z)/26:0) => 1-MLCL(0:0/12:0/14:1(9Z)/14:1(9Z)); catalysed by lipase Cldp1 (CENPK1137D_3078)
12. 1-MLCL(0:0/12:0/14:1(9Z)/14:1(9Z)) => 2-MLCL(12:0/14:1(9Z)/14:1(9Z)/0:0)
13. 2-MLCL(12:0/14:1(9Z)/14:1(9Z)/0:0) => 2-MLCL(12:0/14:1(9Z)/14:1(9Z)/0:0) (the change is not specified)
14. 2-MLCL(12:0/14:1(9Z)/14:1(9Z)/0:0) => CL(12:0/14:1(9Z)/14:1(9Z)/26:0); catalysed by transacylase Taz1p (CENPK1137D_1833)

## References
PMID 8196651, PMID 7961476, PMID 15210723, PMID 7476212, PMID 8789261, PMID 9169874, PMID 11544256, PMID 8196765, PMID 24374639, PMID 7608137, PMID 1332308, PMID 8972579, PMID 8203164